Organism: Kingella oralis ATCC 51147
Category: Metabolite Pathway / Metabolic
Propagated by homology from SMP0001063

## Description
Phospholipids are membrane components in E. coli. The major phospholipids of E. coli are phosphatidylethanolamine, phosphatidylglycerol, and cardiolipin. All phospholipids contain sn-glycerol-3-phosphate esterified with fatty acids at the sn-1 and sn-2 positions. The reaction starts from a glycerone phosphate (dihydroxyacetone phosphate) produced in glycolysis. The glycerone phosphate is transformed into an sn-glycerol 3-phosphate (glycerol 3 phosphate) by NADPH-driven glycerol-3-phosphate dehydrogenase. sn-Glycerol 3-phosphate is transformed to a 1-acyl-sn-glycerol 3-phosphate (lysophosphatidic acid). This can be achieved by an sn-glycerol-3-phosphate acyltransferase that interacts either with a long-chain acyl-CoA or with an acyl-[acp]. The 1-acyl-sn-glycerol 3-phosphate is transformed into a 1,2-diacyl-sn-glycerol 3-phosphate (phosphatidic acid) through a 1-acylglycerol-3-phosphate O-acyltransferase. This compound is then converted into a CPD-diacylglycerol through a CTP phosphatidate cytididyltransferase. CPD-diacylglycerol can be transformed either into an L-1-phosphatidylserine or an L-1-phosphatidylglycerol-phosphate through a phosphatidylserine synthase or a phosphatidylglycerophosphate synthase, respectively. The L-1-phosphatidylserine transforms into L-1-phosphatidylethanolamine through a phosphatidylserine decarboxylase. On the other hand, L-1-phosphatidylglycerol-phosphate gets transformed into an L-1-phosphatidyl-glycerol through a phosphatidylglycerophosphatase. These 2 products combine to produce a cardiolipin and an ethanolamine. The L-1 phosphatidyl-glycerol can also interact with cardiolipin synthase resulting in a glycerol and a cardiolipin.

## Reactions among these elements
1. PG(14:0/19:0cycw7) + PG(14:0/18:1(9Z)) => Glycerol + CL(14:0/18:1(9Z)/14:0/19:0cycw7); catalyst: cardiolipin synthase
2. LysoPA(14:0/0:0) + Oleoyl-CoA => Coenzyme A + PA(14:0/18:1(9Z)); catalyst: 1-Acyl-sn-glycerol-3-phosphate acyltransferase
3. PA(14:0/18:1(9Z)) + Hydrogen Ion + Cytidine triphosphate => Pyrophosphate + CDP-DG(14:0/18:1(9Z)); catalyst: Phosphatidate cytidylyltransferase

## Proteins
Glycerol-3-phosphate dehydrogenase [NAD(P)+]; 1-acyl-sn-glycerol-3-phosphate acyltransferase; Phosphatidate cytidylyltransferase; Cardiolipin synthase; Phosphatidylserine decarboxylase proenzyme; CDP-diacylglycerol--glycerol-3-phosphate 3-phosphatidyltransferase; Phosphatidylglycerophosphatase A; Pyruvate dehydrogenase

## Genes in the diagram
gpsA, GCWU000324_00317, GCWU000324_00762, cdsA, GCWU000324_02962, psd, pgsA, GCWU000324_01953, pgpA, GCWU000324_01096

## Metabolites
acyl-[acp] ; a holo-[acyl-carrier protein]; Carbon dioxide; CDP-DG(14:0/18:1(9Z)); CDP-DG(14:0/19:0cycw7); CL(14:0/18:1(9Z)/14:0/19:0cycw7); Coenzyme A; Cytidine monophosphate; Cytidine triphosphate; Dihydroxyacetone phosphate; Ethanolamine; Glycerol; Glycerol 3-phosphate; Hydrogen Ion; L-Serine; LysoPA(14:0/0:0); NADP; NADPH; Oleoyl-CoA; PA(14:0/18:1(9Z)); PE(14:0/18:1(9Z)); PG(14:0/18:1(9Z)); PG(14:0/19:0cycw7); PGP(14:0/19:0cycw7); Phosphate; Protein; PS(14:0/18:1(9Z)); Pyrophosphate; Tetradecanoyl-CoA ; Water

Pathway: Phospholipid Biosynthesis CL(14:0/18:1(9Z)/14:0/19:0cycw7) (SMP0632068)